A KEGG organism pathway
Organism: Pseudomonas chlororaphis PCL1606 (Prokaryotes > Bacteria > other Gammaproteobacteria > Pseudomonas)
The steps and any description are KEGG's general ones. This genome's genes are matched to them by orthology.

Reaction sequence 1
1) Uracil <=> 5,6-Dihydrouracil. 5,6-Dihydrouracil + NAD+ <=> Uracil + NADH + H+ (R00977, EC 1.3.1.1). Catalysed by dihydropyrimidine dehydrogenase (NAD+) subunit PreT: PCL1606_36620; dihydropyrimidine dehydrogenase (NAD+) subunit PreA: PCL1606_36630.
2) 5,6-Dihydrouracil <=> 3-Ureidopropionate. 5,6-Dihydrouracil + H2O <=> 3-Ureidopropionate (R02269, EC 3.5.2.2). Catalysed by dihydropyrimidinase: PCL1606_36610.
3) 3-Ureidopropionate => beta-Alanine. 3-Ureidopropionate + H2O <=> beta-Alanine + CO2 + Ammonia (R00905, EC 3.5.1.6). Catalysed by beta-ureidopropionase / N-carbamoyl-L-amino-acid hydrolase: PCL1606_36590, PCL1606_20280, PCL1606_30290, PCL1606_22180.
4) New starting compound: Thymine <=> (R)-5,6-Dihydrothymine. (R)-5,6-Dihydrothymine + NAD+ <=> Thymine + NADH + H+ (R11026, EC 1.3.1.1). Catalysed by dihydropyrimidine dehydrogenase (NAD+) subunit PreT: PCL1606_36620; dihydropyrimidine dehydrogenase (NAD+) subunit PreA: PCL1606_36630.
5) (R)-5,6-Dihydrothymine <=> (R)-3-Ureidoisobutyrate. (R)-5,6-Dihydrothymine + H2O <=> (R)-3-Ureidoisobutyrate (R03055, EC 3.5.2.2). Catalysed by dihydropyrimidinase: PCL1606_36610.
6) (R)-3-Ureidoisobutyrate => (R)-3-Amino-2-methylpropanoate. (R)-3-Ureidoisobutyrate + H2O <=> (R)-3-Amino-2-methylpropanoate + CO2 + Ammonia (R04666, EC 3.5.1.6). Catalysed by beta-ureidopropionase / N-carbamoyl-L-amino-acid hydrolase: PCL1606_36590, PCL1606_20280, PCL1606_30290, PCL1606_22180.

Reaction sequence 2
1) UDP => dUDP. dUDP + Thioredoxin disulfide + H2O <=> Thioredoxin + UDP (R02018, EC 1.17.4.1). Catalysed by ribonucleoside-diphosphate reductase alpha chain: PCL1606_17070; ribonucleoside-diphosphate reductase beta chain: PCL1606_16580.
2) dUDP <=> dUTP. ATP + dUDP <=> ADP + dUTP (R02331, EC 2.7.4.6). Catalysed by nucleoside-diphosphate kinase: PCL1606_13030.
3) dUTP => dUMP. dUTP + H2O <=> dUMP + Diphosphate (R02100, EC 3.6.1.23). Catalysed by dUTP diphosphatase: PCL1606_01470.
4) dUMP => dTMP. dUMP + 5,10-Methylenetetrahydrofolate <=> Dihydrofolate + dTMP (R02101, EC 2.1.1.45). Catalysed by thymidylate synthase: PCL1606_03200.
5) dTMP => dTDP. ATP + dTMP <=> ADP + dTDP (R02094, EC 2.7.4.9). Catalysed by dTMP kinase: PCL1606_42910.
6) dTDP <=> dTTP. ATP + dTDP <=> ADP + dTTP (R02093, EC 2.7.4.6). Catalysed by nucleoside-diphosphate kinase: PCL1606_13030.

Reaction sequence 3
1) UMP <=> UDP. ATP + UMP <=> ADP + UDP (R00158, EC 2.7.4.22). Catalysed by uridylate kinase: PCL1606_49230.
2) UDP <=> UTP. ATP + UDP <=> ADP + UTP (R00156, EC 2.7.4.6). Catalysed by nucleoside-diphosphate kinase: PCL1606_13030.
3) UTP => CTP. ATP + UTP + Ammonia <=> ADP + Orthophosphate + CTP (R00571, EC 6.3.4.2). Catalysed by CTP synthase: PCL1606_49060. Alternatively: ATP + UTP + L-Glutamine + H2O <=> ADP + Orthophosphate + CTP + L-Glutamate (R00573, EC 6.3.4.2). Catalysed by CTP synthase: PCL1606_49060.
4) CTP <=> CDP. ATP + CDP <=> ADP + CTP (R00570, EC 2.7.4.6). Catalysed by nucleoside-diphosphate kinase: PCL1606_13030.

Reaction sequence 4
1) ADP => dADP. dADP + Thioredoxin disulfide + H2O <=> Thioredoxin + ADP (R02017, EC 1.17.4.1). Catalysed by ribonucleoside-diphosphate reductase alpha chain: PCL1606_17070; ribonucleoside-diphosphate reductase beta chain: PCL1606_16580.
2) dADP => dATP. ATP + dADP <=> ADP + dATP (R01137, EC 2.7.4.6). Catalysed by nucleoside-diphosphate kinase: PCL1606_13030.
3) New starting compound: GDP => dGDP. dGDP + Thioredoxin disulfide + H2O <=> GDP + Thioredoxin (R02019, EC 1.17.4.1). Catalysed by ribonucleoside-diphosphate reductase alpha chain: PCL1606_17070; ribonucleoside-diphosphate reductase beta chain: PCL1606_16580.
4) dGDP => dGTP. ATP + dGDP <=> ADP + dGTP (R01857, EC 2.7.4.6). Catalysed by nucleoside-diphosphate kinase: PCL1606_13030.
5) New starting compound: CDP => dCDP. dCDP + Thioredoxin disulfide + H2O <=> Thioredoxin + CDP (R02024, EC 1.17.4.1). Catalysed by ribonucleoside-diphosphate reductase alpha chain: PCL1606_17070; ribonucleoside-diphosphate reductase beta chain: PCL1606_16580.
6) dCDP <=> dCTP. ATP + dCDP <=> ADP + dCTP (R02326, EC 2.7.4.6). Catalysed by nucleoside-diphosphate kinase: PCL1606_13030.
7) New starting compound: UDP => dUDP. Reaction R02018 (PCL1606_17070, PCL1606_16580), as in step 1 of reaction sequence 2.
8) dUDP <=> dUTP. Reaction R02331 (PCL1606_13030), as in step 2 of reaction sequence 2.

Reaction sequence 5
1) L-Glutamine => Carbamoyl phosphate. 2 ATP + L-Glutamine + HCO3- + H2O <=> 2 ADP + Orthophosphate + L-Glutamate + Carbamoyl phosphate (R00575, EC 6.3.5.5). Catalysed by carbamoyl-phosphate synthase large subunit: PCL1606_52810; carbamoyl-phosphate synthase small subunit: PCL1606_52820.
2) Carbamoyl phosphate => N-Carbamoyl-L-aspartate. Carbamoyl phosphate + L-Aspartate <=> Orthophosphate + N-Carbamoyl-L-aspartate (R01397, EC 2.1.3.2). Catalysed by aspartate carbamoyltransferase catalytic subunit: PCL1606_03780.
3) N-Carbamoyl-L-aspartate <=> (S)-Dihydroorotate. (S)-Dihydroorotate + H2O <=> N-Carbamoyl-L-aspartate (R01993, EC 3.5.2.3). Catalysed by dihydroorotase: PCL1606_13960, PCL1606_00360, PCL1606_03770.
4) (S)-Dihydroorotate <=> Orotate. (S)-Dihydroorotate + Quinone <=> Orotate + Hydroquinone (R01868, EC 1.3.5.2). Catalysed by dihydroorotate dehydrogenase: PCL1606_41560.
5) Orotate + 5-Phospho-alpha-D-ribose 1-diphosphate <=> Orotidine 5'-phosphate. Orotidine 5'-phosphate + Diphosphate <=> Orotate + 5-Phospho-alpha-D-ribose 1-diphosphate (R01870, EC 2.4.2.10). Catalysed by orotate phosphoribosyltransferase: PCL1606_01440.
6) Orotidine 5'-phosphate => UMP. Orotidine 5'-phosphate <=> UMP + CO2 (R00965, EC 4.1.1.23). Catalysed by orotidine-5'-phosphate decarboxylase: PCL1606_43400.

Further reactions
* Uracil => UMP. UMP + Diphosphate <=> Uracil + 5-Phospho-alpha-D-ribose 1-diphosphate (R00966, EC 2.4.2.9). Catalysed by uracil phosphoribosyltransferase: PCL1606_11300; pyrimidine operon attenuation protein / uracil phosphoribosyltransferase: PCL1606_03790.
* UMP => Uridine. UMP + H2O <=> Uridine + Orthophosphate (R00963, EC 3.1.3.5). Catalysed by 5'-nucleotidase: PCL1606_29820, PCL1606_19060; 5'/3'-nucleotidase: PCL1606_48960, PCL1606_30230.
* UMP => Uracil. UMP + H2O <=> Uracil + D-Ribose 5-phosphate (R12955, EC 3.2.2.10). Catalysed by pyrimidine/purine-5'-nucleotide nucleosidase: PCL1606_37500.
* Uridine <=> Uracil. Uridine + Orthophosphate <=> Uracil + alpha-D-Ribose 1-phosphate (R01876, EC 2.4.2.2). Catalysed by purine/pyrimidine-nucleoside phosphorylase: PCL1606_19640.
* dUMP => dUDP. ATP + dUMP <=> ADP + dUDP (R02098, EC 2.7.4.9). Catalysed by dTMP kinase: PCL1606_42910.
* dUMP => Deoxyuridine. dUMP + H2O <=> Deoxyuridine + Orthophosphate (R02102, EC 3.1.3.5). Catalysed by 5'-nucleotidase: PCL1606_29820, PCL1606_19060; 5'/3'-nucleotidase: PCL1606_48960, PCL1606_30230.
* dTMP => Thymidine. dTMP + H2O <=> Thymidine + Orthophosphate (R01569, EC 3.1.3.5). Catalysed by 5'-nucleotidase: PCL1606_29820, PCL1606_19060; 5'/3'-nucleotidase: PCL1606_48960, PCL1606_30230.
* dTMP => Thymine. dTMP + H2O <=> Thymine + 2-Deoxy-D-ribose 1-phosphate (R12956, EC 3.2.2.10). Catalysed by pyrimidine/purine-5'-nucleotide nucleosidase: PCL1606_37500.
* Thymidine <=> Thymine + 2-Deoxy-D-ribose 1-phosphate. Thymidine + Orthophosphate <=> Thymine + 2-Deoxy-D-ribose 1-phosphate (R01570, EC 2.4.2.2). Catalysed by purine/pyrimidine-nucleoside phosphorylase: PCL1606_19640.
* dTTP => dTMP. dTTP + H2O <=> dTMP + Diphosphate (R11323, EC 3.6.1.9, 3.6.1.-). Catalysed by nucleoside triphosphate diphosphatase: PCL1606_17360; nucleoside triphosphate pyrophosphatase: PCL1606_51920.
* UTP => UMP. UTP + H2O <=> UMP + Diphosphate (R00662, EC 3.6.1.9, 3.6.1.-). Catalysed by nucleoside triphosphate diphosphatase: PCL1606_17360; nucleoside triphosphate pyrophosphatase: PCL1606_51920; UTP pyrophosphatase: PCL1606_04340.
* CTP => CMP. CTP + H2O <=> CMP + Diphosphate (R00515, EC 3.6.1.9, 3.6.1.-). Catalysed by nucleoside triphosphate diphosphatase: PCL1606_17360; nucleoside triphosphate pyrophosphatase: PCL1606_51920.
* CMP => Cytosine. CMP + H2O <=> Cytosine + D-Ribose 5-phosphate (R00510, EC 3.2.2.10). Catalysed by pyrimidine/purine-5'-nucleotide nucleosidase: PCL1606_37500.
* Cytosine => Uracil. Cytosine + H2O <=> Uracil + Ammonia (R00974, EC 3.5.4.1). Catalysed by cytosine/creatinine deaminase: PCL1606_22290.
* Cytosine <=> Cytidine. Cytidine + Orthophosphate <=> Cytosine + alpha-D-Ribose 1-phosphate (R02296, EC 2.4.2.2). Catalysed by purine/pyrimidine-nucleoside phosphorylase: PCL1606_19640.
* CMP => Cytidine. CMP + H2O <=> Cytidine + Orthophosphate (R00511, EC 3.1.3.5). Catalysed by 5'-nucleotidase: PCL1606_29820, PCL1606_19060; 5'/3'-nucleotidase: PCL1606_48960, PCL1606_30230.
* CMP <=> CDP. ATP + CMP <=> ADP + CDP (R00512, EC 2.7.4.25). Catalysed by CMP/dCMP kinase: PCL1606_18640.
* dCMP => Deoxycytidine. dCMP + H2O <=> Deoxycytidine + Orthophosphate (R01664, EC 3.1.3.5). Catalysed by 5'-nucleotidase: PCL1606_29820, PCL1606_19060; 5'/3'-nucleotidase: PCL1606_48960, PCL1606_30230.
* dCMP <=> dCDP. ATP + dCMP <=> ADP + dCDP (R01665, EC 2.7.4.25). Catalysed by CMP/dCMP kinase: PCL1606_18640.
* 2'-Deoxy-5-hydroxymethylcytidine-5'-diphosphate => 2'-Deoxy-5-hydroxymethylcytidine-5'-triphosphate. 2'-Deoxy-5-hydroxymethylcytidine-5'-diphosphate + ATP <=> 2'-Deoxy-5-hydroxymethylcytidine-5'-triphosphate + ADP (R00139, EC 2.7.4.6). Catalysed by nucleoside-diphosphate kinase: PCL1606_13030.
* dCTP => dUTP. dCTP + H2O <=> dUTP + Ammonia (R02325, EC 3.5.4.13). Catalysed by dCTP deaminase: PCL1606_48210.
* 5-Methylcytosine => Thymine. 5-Methylcytosine + H2O <=> Thymine + Ammonia (R01411, EC 3.5.4.1). Catalysed by cytosine/creatinine deaminase: PCL1606_22290.
* 3'-UMP => Uridine. 3'-UMP + H2O <=> Uridine + Orthophosphate (R01877, EC 3.1.3.6). Catalysed by 5'/3'-nucleotidase: PCL1606_48960, PCL1606_30230.
* 3'-CMP => Cytidine. 3'-CMP + H2O <=> Cytidine + Orthophosphate (R02370, EC 3.1.3.6). Catalysed by 5'/3'-nucleotidase: PCL1606_48960, PCL1606_30230.

Compounds on the reference map, across all species
UDP; DNA; RNA; CMP; CTP; L-Glutamine; UTP; Urea; beta-Alanine; UMP; Uracil; CDP; 5-Phospho-alpha-D-ribose 1-diphosphate; Carbamoyl phosphate; Thymine; Thymidine; 3-Oxopropanoate; dCMP; Orotate; Uridine; (S)-Dihydroorotate; dTDP; dTMP; dUMP; Cytosine; Malonate; 5,6-Dihydrouracil; N-Carbamoyl-L-aspartate; dCTP; dTTP; dUTP; Cytidine; Deoxyuridine; 2-Deoxy-D-ribose 1-phosphate; dCDP; Barbiturate; Deoxycytidine; 3',5'-Cyclic CMP; 3-Hydroxypropanoate; Orotidine 5'-phosphate; Pseudouridine 5'-phosphate; (R)-3-Amino-2-methylpropanoate; dUDP; 3'-UMP; Carbamate; Pseudouridine; Methylmalonate; 2',3'-Cyclic CMP; 2',3'-Cyclic UMP; 5-Methylcytosine; 3-Ureidopropionate; 5-Hydroxymethyldeoxycytidylate; 5-Methylbarbiturate; 3'-CMP; P1,P4-Bis(5'-uridyl) tetraphosphate; 2'-Deoxy-5-hydroxymethylcytidine-5'-diphosphate; 2'-Deoxy-5-hydroxymethylcytidine-5'-triphosphate; 3-Oxo-3-ureidopropanoate; (Z)-3-Ureidoacrylate peracid; (Z)-3-Peroxyaminoacrylate; Aminoacrylate; Ureidoacrylate; 3-Oxo-3-ureidoisobutyrate; (R)-5,6-Dihydrothymine; (R)-3-Ureidoisobutyrate; 3',5'-Cyclic UMP

The pathway described above: Pyrimidine metabolism - Pseudomonas chlororaphis PCL1606
KEGG pathway pcz00240
Class: Metabolism > Nucleotide metabolism

Modules complete in this genome
* Pyrimidine degradation, uracil => beta-alanine, thymine => 3-aminoisobutanoate (M00046)
* Pyrimidine ribonucleotide biosynthesis, UMP => UDP/UTP,CDP/CTP (M00052)
* Deoxyribonucleotide biosynthesis, ADP/GDP/CDP/UDP => dATP/dGTP/dCTP/dUTP (M00053)
* Pyrimidine deoxyribonucleotide biosynthesis, UDP => dTTP (M00938)

Related pathways
* Pentose phosphate pathway; Arginine biosynthesis; Alanine, aspartate and glutamate metabolism; Valine, leucine and isoleucine degradation; beta-Alanine metabolism
